N-glycan biosynthesis in Saccharomyces cerevisiae S288C
Subsystem of The Consensus Genome-Scale Metabolic Model of Yeast (hongzhonglu/digital_cell_course), a genome-scale metabolic model of Saccharomyces cerevisiae S288C. It holds 11 reactions and 21 genes.

1. alpha 1,2-mannosyltransferase, EC 2.4.1.-
   beta-D-mannosyldiacetylchitobiosyldiphosphodolichol + GDP-alpha-D-mannose + H+ => alpha-D-mannosyl-beta-D-mannosyldiacetylchitobiosyldiphosphodolichol + GDP  (Golgi)
   Genes: KTR4 or KTR3 or KRE2 or YUR1 or KTR2 or KTR5 or KTR1 or KTR6
   Evidence: PMID 14752117, 21623372, 8631921, 9020857
   KEGG R05002; MetaNetX MNXR109280
   Note: model.S(604,171) curated (PR #222)

2. dolichyl-phosphate D-mannosyltransferase, EC 2.4.1.83
   dolichyl phosphate [cytoplasm] + GDP-alpha-D-mannose [cytoplasm] => dolichyl D-mannosyl phosphate [endoplasmic reticulum] + GDP [cytoplasm] + H+ [cytoplasm]
   Genes: DPM1
   KEGG R01009; MetaNetX MNXR106788
   Note: model.S(601,318) curated (PR #222)

3. dolichyl-phosphate-mannose--protein mannosyltransferase, EC 2.4.1.109
   dolichyl D-mannosyl phosphate => dolichyl phosphate + mannan  (endoplasmic reticulum)
   Genes: (PMT2 and PMT1) or PMT5 or PMT4 or PMT3
   MetaNetX MNXR136057
   Note: model.S(602,319) curated (PR #222)

4. UDP-N-acetyl-D-glucosamine:dolichyl-phosphate N-acetyl-D-glucosamine phosphotransferase, EC 2.7.8.15
   dolichyl phosphate + UDP-N-acetyl-alpha-D-glucosamine <=> N-Acetyl-D-glucosaminyldiphosphodolichol + UMP  (endoplasmic reticulum)
   Genes: ALG7
   KEGG R01007; MetaNetX MNXR106786
   Note: added after new annotation (PR #142)

5. dolichyl beta-D-glucosyl phosphate:D-Glc-alpha-(1->3)-D-Glc-alpha-(1->3)-D-Man-alpha-(1->2)-D-Man-alpha-(1->2)-D-Man-alpha-(1->3)-[D-Man-alpha-(1->2)-D-Man-alpha-(1->3)-[D-Man-alpha-(1->2)-D-Man-alpha-(1->6)]-D-Man-alpha-(1->6)]-D-Man-beta-(1->4)-D-GlcNAc-beta-(1->4)-D-GlcNAc-diphosphodolichol alpha-1,2-glucosyltransferase, EC 2.4.1.256
   H+ + Dolichyl beta-D-glucosyl phosphate + G10599 <=> dolichyl phosphate + G00008  (endoplasmic reticulum)
   Genes: DIE2
   KEGG R06264; MetaNetX MNXR110098
   Note: added after new annotation (PR #142) | model.S(602,3618) curated (PR #222)

6. Dol-P-Man:Man(7)GlcNAc(2)-PP-Dol alpha-1,6-mannosyltransferase (EC 2.4.1.260) (Asparagine-linked glycosylation protein 12) (Dolichyl-P-Man:Man(7)GlcNAc(2)-PP-dolichyl-alpha-1,6-mannosyltransferase) (Extracellular mutant protein 39) (Mannosyltransferase ALG12)
   dolichyl D-mannosyl phosphate + G10596 <=> dolichyl phosphate + G10597  (endoplasmic reticulum)
   Genes: ALG12
   KEGG R06260; MetaNetX MNXR110094
   Note: added after new annotation (PR #142)

7. Glucosidase 2 subunit alpha (EC 3.2.1.84) (Alpha-glucosidase II subunit alpha) (Glucosidase II subunit alpha) (Reversal of TOR2 lethality protein 2)
   H2O + G00171 <=> D-glucose + G00010  (endoplasmic reticulum)
   Genes: ROT2
   KEGG R05980; MetaNetX MNXR109971
   Note: added after new annotation (PR #142)

8. Glucosidase 2 subunit alpha (EC 3.2.1.84) (Alpha-glucosidase II subunit alpha) (Glucosidase II subunit alpha) (Reversal of TOR2 lethality protein 2)
   H2O + G00010 <=> D-glucose + G00011  (endoplasmic reticulum)
   Genes: ROT2
   KEGG R05981; MetaNetX MNXR109972
   Note: added after new annotation (PR #142)

9. Endoplasmic reticulum mannosyl-oligosaccharide 1,2-alpha-mannosidase (EC 3.2.1.113) (ER alpha-1,2-mannosidase) (Man(9)-alpha-mannosidase), EC 3.2.1.-
   4 H2O + G00011 <=> G00012 + 4 D-mannose  (endoplasmic reticulum)
   Genes: MNS1 or MNL2
   KEGG R05982; MetaNetX MNXR109973
   Note: added after new annotation (PR #142)

10. alpha 1,2-mannosyloligosaccharide alpha-D-mannohydrolase, EC 3.2.1.113, 3.2.1.-
   H2O + G00011 <=> G10694 + D-mannose  (endoplasmic reticulum)
   Genes: MNS1 or MNL2
   KEGG R06722; MetaNetX MNXR110483
   Note: added after new annotation (PR #142)

11. Initiation-specific alpha-1,6-mannosyltransferase (EC 2.4.1.232) (Outer chain elongation protein 1)
   GDP-alpha-D-mannose + G10694 <=> H+ + GDP + G01813  (endoplasmic reticulum)
   Genes: OCH1
   KEGG R08599; MetaNetX MNXR112120
   Note: added after new annotation (PR #142)